Fatty acid elongation in Oribacterium parvum ACB1
Subsystem of 796943.122 (emmamglass/ProbioticsAndWomensHealth), a genome-scale metabolic model of Oribacterium parvum ACB1. It holds 7 reactions and 1 gene.
The model file names no subsystems; reactions are grouped by the subsystem or pathway that their identifiers have in BiGG, VMH, KEGG or MetaCyc, so a group may be only a fragment of its pathway.
Gene identifiers with a prefix, such as metb:AW729_02425, appear to be sequence matches in KEGG and can belong to other species.

- 3-Oxopalmitoyl-CoA + NADH + H+ <=> (S)-3-Hydroxyhexadecanoyl-CoA + NAD in the cytosol. 3-Hydroxyacyl-Coa Dehydrogenase (C16:0) (EC 1.1.1.211, 1.1.1.35), encoded by metb:AW729_02425.
- 3-Oxooctanoyl-CoA + NADH + H+ <=> (S)-Hydroxyoctanoyl-CoA + NAD in the cytosol. 3-Hydroxyacyl-Coa Dehydrogenase (C8:0) (EC 1.1.1.211, 1.1.1.35), encoded by metb:AW729_02425.
- (S)-3-Hydroxyacyl-CoA + NAD <=> 3-Oxoacyl-CoA + NADH + H+ in the cytosol. (3S)-3-Hydroxyacyl-CoA:NAD+ oxidoreductase (EC 1.1.1.-, 1.1.1.211, 1.1.1.35), encoded by metb:AW729_02425.
- 3-Oxodecanoyl-CoA + NADH + H+ <=> (S)-Hydroxydecanoyl-CoA + NAD in the cytosol. 3-Hydroxyacyl-Coa Dehydrogenase (C10:0) (EC 1.1.1.211, 1.1.1.35), encoded by metb:AW729_02425.
- 3-Oxododecanoyl-CoA + NADH + H+ <=> (S)-3-Hydroxydodecanoyl-CoA + NAD in the cytosol. 3-Hydroxyacyl-Coa Dehydrogenase (C12:0) (EC 1.1.1.211, 1.1.1.35), encoded by metb:AW729_02425.
- 3-Oxohexanoyl-CoA + NADH + H+ <=> (S)-Hydroxyhexanoyl-CoA + NAD in the cytosol. 3-Hydroxyacyl-Coa Dehydrogenase (C6:0) (EC 1.1.1.211, 1.1.1.35), encoded by metb:AW729_02425.
- 3-Oxotetradecanoyl-CoA + NADH + H+ <=> (S)-3-Hydroxytetradecanoyl-CoA + NAD in the cytosol. 3-Hydroxyacyl-Coa Dehydrogenase (C14:0) (EC 1.1.1.211, 1.1.1.35), encoded by metb:AW729_02425.